A KEGG organism pathway
Organism: Bifidobacterium breve S27 (Prokaryotes > Bacteria > Actinomycetota > Bifidobacterium)
Derived from the reference map by orthology, which does not show that the pathway is active here.

[Reactions]
* Acetaldehyde => Acetyl-CoA. Acetaldehyde + CoA + NAD+ <=> Acetyl-CoA + NADH + H+ (R00228, EC 1.2.1.10). Catalysed by acetaldehyde dehydrogenase / alcohol dehydrogenase: adh2 (BS27_1626).
* 1-Hydroxymethylnaphthalene => 1-Naphthaldehyde. 1-Hydroxymethylnaphthalene + NAD+ <=> 1-Naphthaldehyde + NADH + H+ (R06917, EC 1.1.1.1). Catalysed by acetaldehyde dehydrogenase / alcohol dehydrogenase: adh2.
* (2-Naphthyl)methanol => 2-Naphthaldehyde. (2-Naphthyl)methanol + NAD+ <=> 2-Naphthaldehyde + NADH + H+ (R06927, EC 1.1.1.1). Catalysed by acetaldehyde dehydrogenase / alcohol dehydrogenase: adh2.

The pathway described above: Degradation of aromatic compounds - Bifidobacterium breve S27
KEGG pathway bbrs01220
Class: Pathway map
